uh2_transposed_filled_constrained (YahyaFarooqi/AntiGEM): Purine and Pyrimidine Biosynthesis
Organism: Bacillus subtilis subsp. subtilis str. 168
16 reactions and 15 genes.
The model file names no subsystems; reactions are grouped by the subsystem or pathway that their identifiers have in BiGG, VMH, KEGG or MetaCyc, so a group may be only a fragment of its pathway.

1. Aspartate carbamoyltransferase (ASPCT), EC 2.1.3.2
   L-Aspartate + Carbamoyl phosphate -> N-Carbamoyl-L-aspartate + H+ + Phosphate  (cytosol)
   Genes: pyrB

2. Dihydroorotase (DHORTS), EC 3.5.2.3
   (S)-Dihydroorotate + H2O <-> N-Carbamoyl-L-aspartate + H+  (cytosol)
   Genes: pyrC

3. Dihydoorotic acid dehydrogenase  irreversible (DHORDi), EC 1.3.99.11
   (S)-Dihydroorotate + O2 <-> Hydrogen peroxide + Orotate  (cytosol)
   Genes: pyrK and pyrD

4. Orotate phosphoribosyltransferase (ORPT), EC 2.4.2.10
   Orotidine 5'-phosphate + Diphosphate <-> Orotate + 5-Phospho-alpha-D-ribose 1-diphosphate  (cytosol)
   Genes: pyrE

5. Glutamine phosphoribosyldiphosphate amidotransferase (GLUPRT), EC 2.4.2.14
   L-Glutamine + H2O + 5-Phospho-alpha-D-ribose 1-diphosphate -> L-Glutamate + Diphosphate + 5-Phospho-beta-D-ribosylamine  (cytosol)
   Genes: purF

6. Phosphoribosylglycinamide synthase (PRAGSr), EC 6.3.4.13
   ATP + Glycine + 5-Phospho-beta-D-ribosylamine -> ADP + N1-(5-Phospho-D-ribosyl)glycinamide + H+ + Phosphate  (cytosol)
   Genes: purD

7. Phosphoribosylglycinamide formyltransferase (GARFT), EC 2.1.2.2
   10-Formyltetrahydrofolate + N1-(5-Phospho-D-ribosyl)glycinamide -> N2-Formyl-N1-(5-phospho-D-ribosyl)glycinamide + H+ + 5,6,7,8-Tetrahydrofolate  (cytosol)
   Genes: purN

8. Phosphoribosylaminoimidazolecarboxamide formyltransferase (AICART), EC 2.1.2.3
   10-Formyltetrahydrofolate + 5-Amino-1-(5-Phospho-D-ribosyl)imidazole-4-carboxamide <-> 5-Formamido-1-(5-phospho-D-ribosyl)imidazole-4-carboxamide + 5,6,7,8-Tetrahydrofolate  (cytosol)
   Genes: purH

9. IMP cyclohydrolase (IMPC), EC 2.1.2.3, 3.5.4.10
   5-Formamido-1-(5-phospho-D-ribosyl)imidazole-4-carboxamide -> H2O + IMP  (cytosol)
   Genes: purH

10. Adenylosuccinate synthase (ADSS), EC 6.3.4.4
   L-Aspartate + GTP + IMP -> N6-(1,2-Dicarboxyethyl)-AMP + GDP + 2 H+ + Phosphate  (cytosol)
   Genes: purA

11. Adenylsuccinate lyase (ADSL1r), EC 4.3.2.2
   N6-(1,2-Dicarboxyethyl)-AMP <-> AMP + Fumarate  (cytosol)
   Genes: purB

12. Adenylosuccinate lyase (ADSL2r), EC 4.3.2.2
   (S)-2-[5-Amino-1-(5-phospho-D-ribosyl)imidazole-4-carboxamido]succinate <-> 5-Amino-1-(5-Phospho-D-ribosyl)imidazole-4-carboxamide + Fumarate  (cytosol)
   Genes: purB

13. IMP dehydrogenase (IMPD), EC 1.1.1.205
   H2O + IMP + Nicotinamide adenine dinucleotide -> H+ + Nicotinamide adenine dinucleotide - reduced + Xanthosine 5'-phosphate  (cytosol)
   Genes: guaB

14. GMP synthase (GMPS2), EC 6.3.5.2
   ATP + L-Glutamine + H2O + Xanthosine 5'-phosphate -> AMP + L-Glutamate + GMP + 2 H+ + Diphosphate  (cytosol)
   Genes: guaA

15. Phosphoribosylaminoimidazolesuccinocarboxamide synthase (PRASCSi), EC 6.3.2.6
   5-amino-1-(5-phospho-D-ribosyl)imidazole-4-carboxylate + L-Aspartate + ATP <-> (S)-2-[5-Amino-1-(5-phospho-D-ribosyl)imidazole-4-carboxamido]succinate + ADP + H+ + Phosphate  (cytosol)
   Genes: purC

16. Orotidine-5'-phosphate decarboxylase (OMPDC), EC 4.1.1.23
   H+ + Orotidine 5'-phosphate -> CO2 + UMP  (cytosol)
   Genes: pyrF

Genes: purB, purA, purH, pyrB, pyrC, pyrK, pyrD, purF, purN, guaA, guaB, purD, purC, pyrF, pyrE